Citric Acid Cycle in an organism or community that the file does not name
Subsystem of P1_G3 (Mvgnu/glyclact), a genome-scale metabolic model of an organism or community that the file does not name. It holds 12 reactions and 17 genes.
The model file names no subsystems; reactions are grouped by the subsystem or pathway that their identifiers have in BiGG, VMH, KEGG or MetaCyc, so a group may be only a fragment of its pathway.

1. Fumarate reductase, EC 1.3.99.1
   2-Demethylmenaquinol 8 + Fumarate → 2-Demethylmenaquinone 8 + Succinate  (cytosol)
   Genes: (IHANNKHC_01545 and IHANNKHC_01546 and IHANNKHC_01548) or (IHANNKHC_01545 and IHANNKHC_01546 and IHANNKHC_01547 and IHANNKHC_01548)

2. Succinyl-CoA synthetase (ADP-forming), EC 6.2.1.5
   ATP + Coenzyme A + Succinate ⇌ ADP + Phosphate + Succinyl-CoA  (cytosol)
   Genes: IHANNKHC_03837 or (IHANNKHC_03836 and IHANNKHC_03837)

3. Fumarase, EC 4.2.1.2
   Fumarate + H2O ⇌ L-Malate  (cytosol)
   Genes: IHANNKHC_04474

4. Malate dehydrogenase, EC 1.1.1.299, 1.1.1.37
   L-Malate + Nicotinamide adenine dinucleotide ⇌ H+ + Nicotinamide adenine dinucleotide - reduced + Oxaloacetate  (cytosol)
   Genes: IHANNKHC_02103

5. Citrate synthase, EC 2.3.3.1, 2.3.3.16, 2.3.3.3
   Acetyl-CoA + H2O + Oxaloacetate → Citrate + Coenzyme A + H+  (cytosol)
   Genes: IHANNKHC_03829

6. Aconitase (half-reaction A, Citrate hydro-lyase), EC 4.2.1.3
   Citrate ⇌ Cis-Aconitate + H2O  (cytosol)
   Genes: IHANNKHC_01073 or IHANNKHC_03468

7. Aconitase (half-reaction B, Isocitrate hydro-lyase), EC 4.2.1.3
   Cis-Aconitate + H2O ⇌ Isocitrate  (cytosol)
   Genes: IHANNKHC_01073 or IHANNKHC_03468

8. Isocitrate dehydrogenase (NADP), EC 1.1.1.42
   Isocitrate + Nicotinamide adenine dinucleotide phosphate ⇌ 2-Oxoglutarate + CO2 + Nicotinamide adenine dinucleotide phosphate - reduced  (cytosol)
   Genes: IHANNKHC_02817

9. 2-Oxogluterate dehydrogenase, EC 1.2.1.52, 1.2.4.2, 1.8.1.4, 2.3.1.61
   2-Oxoglutarate + Coenzyme A + Nicotinamide adenine dinucleotide → CO2 + Nicotinamide adenine dinucleotide - reduced + Succinyl-CoA  (cytosol)
   Genes: IHANNKHC_01087 and IHANNKHC_03834 and IHANNKHC_03835

10. Malate dehydrogenase (ubiquinone 8 as acceptor)
   L-Malate + Ubiquinone-8 → Oxaloacetate + Ubiquinol-8  (cytosol)
   Genes: IHANNKHC_02441 or IHANNKHC_02556

11. Malate dehydrogenase (menaquinone 8 as acceptor)
   L-Malate + Menaquinone 8 → Menaquinol 8 + Oxaloacetate  (cytosol)
   Genes: IHANNKHC_02441

12. Fumarate reductase
   Fumarate + Menaquinol 8 → Menaquinone 8 + Succinate  (cytosol)
   Genes: (IHANNKHC_01545 and IHANNKHC_01546 and IHANNKHC_01548) or (IHANNKHC_01545 and IHANNKHC_01546 and IHANNKHC_01547 and IHANNKHC_01548)

Genes: IHANNKHC_01073, IHANNKHC_03468, IHANNKHC_01087, IHANNKHC_03834, IHANNKHC_03835, IHANNKHC_03829, IHANNKHC_01545, IHANNKHC_01546, IHANNKHC_01548, IHANNKHC_01547, IHANNKHC_04474, IHANNKHC_02817, IHANNKHC_02103, IHANNKHC_02441, IHANNKHC_02556, IHANNKHC_03837, IHANNKHC_03836